AGORA2 Shigella flexneri 1485 80: Urea cycle
Organism: Shigella flexneri 1485 80
7 reactions and 10 genes.

1. N-acetylglutamate synthase, EC 2.3.1.1
   Acetyl-CoA + L-glutamate → N-acetyl-L-glutamate(2-) + CoA + H+  (cytosol)
   Genes: 766155.3.3261_1.peg

2. Acetylornithine deacetylase, reversible, EC 3.5.1.14, 3.5.1.16
   N(2)-acetyl-L-ornithine + H2O ⇌ Acetate + Ornithine  (cytosol)
   Genes: 766155.3.1481_14.peg or 766155.3.1729_10.peg or 766155.3.3684_14.peg or 766155.3.3685_14.peg or 766155.3.4779_8.peg

3. ornithine carbamoyltransferase, EC 2.1.3.3
   Carbamoyl phosphate + Ornithine ⇌ L-citrulline + H+ + phosphate  (cytosol)
   Genes: 766155.3.4964_21.peg

4. Ornithine Decarboxylase, EC 4.1.1.17
   H+ + Ornithine → CO2 + Putrescine  (cytosol)
   Genes: SF148580_RS03465

5. Spermidine Synthase, EC 2.5.1.16
   S-Adenosylmethioninamine + Putrescine → 5-Methylthioadenosine + H+ + Spermidine  (cytosol)
   Genes: SF148580_RS01520

6. N-acetyl-g-glutamyl-phosphate reductase, EC 1.2.1.38
   2-acetamido-5-oxopentanoate + NADP+ + phosphate ⇌ N-acetyl-L-gamma-glutamyl phosphate(3-) + H+ + NADPH  (cytosol)
   Genes: 766155.3.4087.peg

7. L-Glutamate 5-Semialdehyde Dehydratase (Spontaneous)
   L-Glutamate 5-semialdehyde → 1-Pyrroline-5-carboxylate + H2O + H+  (cytosol)

Genes: 766155.3.3261_1.peg, 766155.3.1481_14.peg, 766155.3.1729_10.peg, 766155.3.3684_14.peg, 766155.3.3685_14.peg, 766155.3.4779_8.peg, 766155.3.4087.peg, 766155.3.4964_21.peg, SF148580_RS03465, SF148580_RS01520